Pathway: RNA degradation - Sphingopyxis sp. 113P3
KEGG pathway sphp03018
Organism: Sphingopyxis sp. 113P3 (Prokaryotes > Bacteria > Alphaproteobacteria > Sphingopyxis)
Projected from a reference pathway through KEGG orthologs, so not all of it need apply to this organism.
Class: Genetic Information Processing > Folding, sorting and degradation

Genes
  LH20_12670: RNA pyrophosphohydrolase [K08311; EC 3.6.1.-]
  LH20_21695: ribonuclease [K08300; EC 3.1.26.12]
  LH20_07270: phosphopyruvate hydratase [K01689; EC 4.2.1.11]
  eno (LH20_07685): enolase [K01689; EC 4.2.1.11]
  LH20_03490: polynucleotide phosphorylase/polyadenylase [K00962; EC 2.7.7.8]
  LH20_13920: DEAD/DEAH box helicase [K11927; EC 5.6.2.7]
  LH20_12810: ribonuclease R [K12573; EC 3.1.13.1]
  LH20_15365: DEAD/DEAH box helicase [K05592; EC 5.6.2.7]
  LH20_18230: ATP-dependent DNA helicase RecQ [K03654; EC 5.6.2.4]
  LH20_20960: transcription termination factor Rho [K03628]
  LH20_11470: RNA-metabolising metallo-beta-lactamase [K12574; EC 3.1.-.-]
  dnaK (LH20_15780): molecular chaperone DnaK [K04043]
  groEL (LH20_10400): molecular chaperone GroEL [K04077; EC 5.6.1.7]
  groEL (LH20_15800): molecular chaperone GroEL [K04077; EC 5.6.1.7]
  LH20_11880: RNA-binding protein Hfq [K03666]
  LH20_11810: polyphosphate kinase [K00937; EC 2.7.4.1]
  LH20_13565: polynucleotide adenylyltransferase [K00970; EC 2.7.7.19]
